Reactions with no subsystem in an organism or community that the file does not name
Subsystem of 159 (SBRG/bigg_models), a genome-scale metabolic model of an organism or community that the file does not name. It holds 23 reactions and 23 genes.

1. Ec_biomass_iJO1366_WT_53p95M
   0.246506 L-Threonine [cytosol] + 0.000223 Enterochelin [cytosol] + 0.129799 CTP [cytosol] + 0.209121 GTP [cytosol] + 0.255712 L-Glutamine [cytosol] + 9.8e-05 Succinyl-CoA [cytosol] + 0.055234 L-Tryptophan [cytosol] + 0.000605 two disacharide linked murein units, tripeptide crosslinked tetrapeptide (A2pm->D-ala) (middle of chain) [periplasm] + 48.7529 H2O [cytosol] + 0.282306 L-Isoleucine [cytosol] + 0.209684 L-Serine [cytosol] + 0.001787 NAD+ [cytosol] + 0.024805 dTTP [cytosol] + 0.003805 Phosphatidylglycerol (dihexadec-9-enoyl, n-C16:1) [periplasm] + 0.437778 L-Leucine [cytosol] + 54.12 ATP [cytosol] + 0.000223 Pyridoxal 5'-phosphate [cytosol] + 0.000673 three disacharide linked murein units (tetrapeptide crosslinked tetrapeptide (A2pm->D-ala) & tetrapeptide corsslinked tetrapeptide (A2pm->D-ala)) (middle of chain) [periplasm] + 0.000116 bis-molybdopterin guanine dinucleotide [cytosol] + 0.03327 Putrescine [cytosol] + 0.004952 Calcium [cytosol] + 0.000223 chorismate [cytosol] + 0.000223 Siroheme [cytosol] + 0.025612 dGTP [cytosol] + 0.024732 phosphatidylethanolamine (dihexadec-9enoyl, n-C16:1) [periplasm] + 0.008253 magnesium [cytosol] + 0.001345 two linked disacharide tripeptide murein units (uncrosslinked, middle of chain) [periplasm] + 0.005381 two linked disacharide tetrapeptide murein units (uncrosslinked, middle of chain) [periplasm] + 0.007428 Fe3+ [cytosol] + 0.000223 2-Demethylmenaquinol 8 [cytosol] + 0.180021 L-Phenylalanine [cytosol] + 0.28742 L-Arginine [cytosol] + 4.5e-05 NADH [cytosol] + 0.154187 Glycogen [cytosol] + 0.092056 L-Histidine [cytosol] + 0.012747 phosphatidylethanolamine (dioctadec-11-enoyl, n-C18:1) [periplasm] + 0.006744 Spermidine [cytosol] + 0.255712 L-Glutamate [cytosol] + 0.004126 Sulfate [cytosol] + 0.18569 potassium [cytosol] + 0.499149 L-Alanine [cytosol] + 5.5e-05 Undecaprenyl diphosphate [cytosol] + 0.000223 5,10-Methylenetetrahydrofolate [cytosol] + 0.024805 dATP [cytosol] + 0.088988 L-Cysteine [cytosol] + 0.012366 phosphatidylethanolamine (dihexadecanoyl, n-C16:0) [cytosol] + 2.4e-05 Co2+ [cytosol] + 0.000324 Zinc [cytosol] + 0.000223 5,6,7,8-Tetrahydrofolate [cytosol] + 0.000223 Heme O [cytosol] + 0.031798 phosphatidylethanolamine (dihexadecanoyl, n-C16:0) [periplasm] + 0.000223 Protoheme [cytosol] + 0.000658 Mn2+ [cytosol] + 0.000223 S-Adenosyl-L-methionine [cytosol] + 0.002944 cardiolipin (tetrahexadecanoyl, n-C16:0) [periplasm] + 0.140101 UTP [cytosol] + 0.133993 L-Tyrosine [cytosol] + 0.000223 Reduced glutathione [cytosol] + 2e-06 Biotin [cytosol] + 0.234232 L-Asparagine [cytosol] + 0.595297 Glycine [cytosol] + 0.000223 Adenosylcobalamin [cytosol] + 7e-06 molybdopterin guanine dinucleotide [cytosol] + 0.333448 L-Lysine [cytosol] + 0.002288 Phosphatidylglycerol (dioctadec-11-enoyl, n-C18:1) [cytosol] + 0.000223 FAD [cytosol] + 0.000674 Cu2+ [cytosol] + 3e-06 lipoate (protein bound) [cytosol] + 0.411184 L-Valine [cytosol] + 0.149336 L-Methionine [cytosol] + 0.001961 Phosphatidylglycerol (dioctadec-11-enoyl, n-C18:1) [periplasm] + 0.005707 Phosphatidylglycerol (dihexadecanoyl, n-C16:0) [cytosol] + 7e-06 Molybdate [cytosol] + 0.00118 cardiolipin (tetraoctadec-11-enoyl, n-C18:1) [periplasm] + 0.004952 Chloride [cytosol] + 0.000223 Ubiquinol-8 [cytosol] + 7e-06 molybdopterin cytosine dinucleotide [cytosol] + 0.000307 nickel [cytosol] + 0.025612 dCTP [cytosol] + 0.234232 L-Aspartate [cytosol] + 0.214798 L-Proline [cytosol] + 0.000335 NADPH [cytosol] + 0.00229 cardiolipin (tetrahexadec-9-enoyl, n-C16:1) [periplasm] + 2.5e-05 [2Fe-2S] iron-sulfur cluster [cytosol] + 0.009618 phosphatidylethanolamine (dihexadec-9enoyl, n-C16:1) [cytosol] + 0.000223 Thiamine diphosphate [cytosol] + 0.000279 Acetyl-CoA [cytosol] + 0.000112 NADP+ [cytosol] + 0.000223 10-Formyltetrahydrofolate [cytosol] + 0.000248 [4Fe-4S] iron-sulfur cluster [cytosol] + 0.004892 Phosphatidylglycerol (dihexadecanoyl, n-C16:0) [periplasm] + 0.005448 two disacharide linked murein units, tetrapeptide corsslinked tetrapeptide (A2pm->D-ala) (middle of chain) [periplasm] + 0.000223 Menaquinol 8 [cytosol] + 0.000223 5-Methyltetrahydrofolate [cytosol] + 0.006388 Fe2+ [cytosol] + 0.008151 core oligosaccharide lipid A [extracellular] + 0.000223 Riboflavin [cytosol] + 0.004439 Phosphatidylglycerol (dihexadec-9-enoyl, n-C16:1) [cytosol] + 0.012379 Ammonium [cytosol] + 0.004957 phosphatidylethanolamine (dioctadec-11-enoyl, n-C18:1) [cytosol] + 3.1e-05 Malonyl-CoA [cytosol] + 0.000168 CoA [cytosol] => 53.95 ADP [cytosol] + 0.749831 Diphosphate [cytosol] + 53.9459 Phosphate [cytosol] + 53.95 H+ [cytosol]

2. Ec_biomass_iJO1366_core_53p95M
   0.215792 L-Serine [cytosol] + 0.000122 bis-molybdopterin guanine dinucleotide [cytosol] + 0.133508 CTP [cytosol] + 0.144104 UTP [cytosol] + 0.26316 L-Glutamine [cytosol] + 0.056843 L-Tryptophan [cytosol] + 48.6015 H2O [cytosol] + 0.290529 L-Isoleucine [cytosol] + 0.001831 NAD+ [cytosol] + 0.045946 phosphatidylethanolamine (dihexadecanoyl, n-C16:0) [periplasm] + 0.450531 L-Leucine [cytosol] + 54.1248 ATP [cytosol] + 0.000223 Riboflavin [cytosol] + 0.253687 L-Threonine [cytosol] + 0.000691 Mn2+ [cytosol] + 0.000576 CoA [cytosol] + 0.000223 Siroheme [cytosol] + 0.027017 dGTP [cytosol] + 0.000223 Thiamine diphosphate [cytosol] + 0.215096 GTP [cytosol] + 0.008675 magnesium [cytosol] + 0.017868 phosphatidylethanolamine (dihexadecanoyl, n-C16:0) [cytosol] + 0.007808 Fe3+ [cytosol] + 0.02106 phosphatidylethanolamine (dihexadec-9enoyl, n-C16:1) [periplasm] + 0.295792 L-Arginine [cytosol] + 7e-06 Molybdate [cytosol] + 0.005205 Chloride [cytosol] + 0.094738 L-Histidine [cytosol] + 0.221055 L-Proline [cytosol] + 0.26316 L-Glutamate [cytosol] + 0.004338 Sulfate [cytosol] + 0.000223 FAD [cytosol] + 5.5e-05 Undecaprenyl diphosphate [cytosol] + 0.000223 5,10-Methylenetetrahydrofolate [cytosol] + 0.026166 dATP [cytosol] + 0.09158 L-Cysteine [cytosol] + 2.5e-05 Co2+ [cytosol] + 0.000341 Zinc [cytosol] + 0.000223 5,6,7,8-Tetrahydrofolate [cytosol] + 0.026166 dTTP [cytosol] + 0.241055 L-Asparagine [cytosol] + 0.005205 Calcium [cytosol] + 0.000223 S-Adenosyl-L-methionine [cytosol] + 0.000223 Protoheme [cytosol] + 0.137896 L-Tyrosine [cytosol] + 2e-06 Biotin [cytosol] + 0.185265 L-Phenylalanine [cytosol] + 0.612638 Glycine [cytosol] + 0.027017 dCTP [cytosol] + 0.343161 L-Lysine [cytosol] + 0.423162 L-Valine [cytosol] + 0.153686 L-Methionine [cytosol] + 0.013013 Ammonium [cytosol] + 0.000223 2-Octaprenyl-6-hydroxyphenol [cytosol] + 0.054154 phosphatidylethanolamine (dihexadec-9enoyl, n-C16:1) [cytosol] + 0.019456 KDO(2)-lipid IV(A) [extracellular] + 0.013894 two disacharide linked murein units, pentapeptide crosslinked tetrapeptide (A2pm->D-ala) (middle of chain) [periplasm] + 0.000323 nickel [cytosol] + 0.241055 L-Aspartate [cytosol] + 2.6e-05 [2Fe-2S] iron-sulfur cluster [cytosol] + 0.00026 [4Fe-4S] iron-sulfur cluster [cytosol] + 0.000447 NADP+ [cytosol] + 0.000709 Cu2+ [cytosol] + 0.195193 potassium [cytosol] + 0.000223 10-Formyltetrahydrofolate [cytosol] + 0.513689 L-Alanine [cytosol] + 0.006715 Fe2+ [cytosol] + 0.000223 Pyridoxal 5'-phosphate [cytosol] => 53.95 H+ [cytosol] + 53.9457 Phosphate [cytosol] + 53.95 ADP [cytosol] + 0.773903 Diphosphate [cytosol]

3. UDP-N-acetylglucosamine 4-epimerase (UAG4Ei), EC 5.1.3.2, 5.1.3.7
   UDP-N-acetyl-D-glucosamine => UDP-N-acetyl-D-galactosamine  (cytosol)
   Genes: SbBS512_E1190

4. LPS heptose kinase II (LPS core synthesis) (HEPK2)
   ATP + heptosyl-phospho-heptosyl-heptosyl-kdo2-lipidA => ADP + H+ + phospho-heptosyl-phospho-heptosyl-heptosyl-kdo2-lipidA  (cytosol)
   Genes: SbBS512_E4052

5. Diguanylate cyclase (DGUNC)
   2 GTP => 2 Diphosphate + cyclic diguanosine monophosphate  (cytosol)
   Genes: yfeA or SbBS512_E0302 or yneF or yeaJ or SbBS512_E1077 or dosC or SbBS512_E2033 or yliF

6. Glucosyltransferase II (LPS core synthesis) (GLCTR2)
   galactosyl-glucosyl-inner core oligosaccharide lipid A + UDPglucose => glucosyl-galactosyl-glucosyl-inner core oligosaccharide lipid A + UDP + H+  (cytosol)
   Genes: SbBS512_E4054

7. Glucosyltransferase III (LPS core synthesis) (GLCTR3)
   glucosyl-galactosyl-glucosyl-inner core oligosaccharide lipid A + UDPglucose => glucosyl-glucosyl-galactosyl-glucosyl-inner core oligosaccharide lipid A + H+ + UDP  (cytosol)
   Genes: SbBS512_E4051

8. 2,3-dehydroadipyl-CoA hydratase (DHACOAH), EC 4.2.1.17
   2,3-dehydroadipyl-CoA + H2O => (3S)-3-Hydroxyadipyl-CoA  (cytosol)
   Genes: SbBS512_E4316 or SbBS512_E2721

9. Choline dehydrogenase (CHOLD), EC 1.1.1, 1.1.1.1
   Choline + NAD+ => H+ + Betaine aldehyde + NADH  (cytosol)
   Genes: SbBS512_E1406 or SbBS512_E4004

10. Acyl-CoA dehydrogenase (decanoyl-CoA) (ACOAD4), EC 1.3.99.3
   NAD+ + Decanoyl-CoA (n-C10:0CoA) => H+ + trans-Dec-2-enoyl-CoA + NADH  (cytosol)
   Genes: SbBS512_E0217

11. 3-hydroxyisobutyryl-CoA hydrolase (3HBCOAHL), EC 3.1.2.4
   (S)-3-Hydroxyisobutyryl-CoA + H2O => H+ + 3-Hydroxy-2-methylpropanoate + CoA  (cytosol)
   Genes: SbBS512_E4743

12. Acyl-CoA dehydrogenase (hexadecanoyl-CoA) (ACOAD7)
   Palmitoyl-CoA (n-C16:0CoA) + NAD+ => trans-Hexadec-2-enoyl-CoA + H+ + NADH  (cytosol)
   Genes: SbBS512_E0217

13. URFGTT, EC 2.1.1.163, 2.1.1.201
   2-Octaprenyl-6-methoxy-1,4-benzoquinone + S-Adenosyl-L-methionine => H+ + S-Adenosyl-L-homocysteine + 2-Octaprenyl-3-methyl-6-methoxy-1,4-benzoquinone  (cytosol)
   Genes: SbBS512_E4305

14. Acyl-CoA dehydrogenase (dodecanoyl-CoA) (ACOAD5)
   Dodecanoyl-CoA (n-C12:0CoA) + NAD+ => H+ + NADH + trans-Dodec-2-enoyl-CoA  (cytosol)
   Genes: SbBS512_E0217

15. Acyl-CoA dehydrogenase (hexanoyl-CoA) (ACOAD2), EC 1.3.1.44
   trans-Hex-2-enoyl-CoA + H+ + NADH => Hexanoyl-CoA (n-C6:0CoA) + NAD+  (cytosol)
   Genes: SbBS512_E0217

16. Acyl-CoA dehydrogenase (octanoyl-CoA) (ACOAD3), EC 1.3.99.3
   Octanoyl-CoA (n-C8:0CoA) + NAD+ => H+ + NADH + trans-Oct-2-enoyl-CoA  (cytosol)
   Genes: SbBS512_E0217

17. Acyl-CoA dehydrogenase (tetradecanoyl-CoA) (ACOAD6), EC 1.3.99.3
   Tetradecanoyl-CoA (n-C14:0CoA) + NAD+ => H+ + trans-Tetradec-2-enoyl-CoA + NADH  (cytosol)
   Genes: SbBS512_E0217

18. UDP N acetylglucosamine 4 epimerase (UAG4E), EC 5.1.3.2, 5.1.3.7
   UDP-N-acetyl-D-glucosamine => UDP-N-acetyl-D-galactosamine  (cytosol)
   Genes: SbBS512_E1190

19. (S)-Malate:(acceptor) oxidoreductase (DMALRED), EC 1.1.5.4
   L-Malate + FAD => FADH2 + Oxaloacetate  (cytosol)
   Genes: SbBS512_E0730

20. S-adenosylmethione:2-demethylmenaquinone methyltransferase (AMMQT8_2)
   2-Demethylmenaquinone 8 + S-Adenosyl-L-methionine => H+ + Menaquinone 8 + S-Adenosyl-L-homocysteine  (cytosol)
   Genes: SbBS512_E4305

21. Phenylpyruvate:oxygen oxidoreductase (hydroxylating,decarboxylating) (PPOR), EC 1.13.11.27
   O2 + Phenylpyruvate => 2-Hydroxyphenylacetate + CO2  (cytosol)
   Genes: SbBS512_E3135

22. Lysine 2,3-aminomutase (LYSAM), EC 5.4.3.2
   L-Lysine => (3S)-3,6-Diaminohexanoate  (cytosol)
   Genes: SbBS512_E4676

23. Na+/malate symporter (MALt5)
   L-Malate [extracellular] + Sodium [extracellular] => Sodium [periplasm] + L-Malate [periplasm]
   Genes: ybhI

Genes: SbBS512_E1190, SbBS512_E4052, yfeA, SbBS512_E0302, yneF, yeaJ, SbBS512_E1077, dosC, SbBS512_E2033, yliF, SbBS512_E4054, SbBS512_E4316, SbBS512_E2721, SbBS512_E1406, SbBS512_E4004, SbBS512_E0217, SbBS512_E4743, SbBS512_E4051, SbBS512_E4305, SbBS512_E0730, SbBS512_E3135, SbBS512_E4676, ybhI